Vitamin B2 metabolism in Bifidobacterium ruminantium DSM 6489
Subsystem of AGORA 1.03 Bifidobacterium ruminantium DSM 6489, a genome-scale metabolic model of Bifidobacterium ruminantium DSM 6489. It holds 8 reactions and 8 genes.

reaction | equation | compartment | EC | gene rule | PMID
3,4-Dihydroxy-2-butanone-4-phosphate synthase | D-ribulose 5-phosphate(2-) → 3,4-dihydroxy-2-butanone 4-phosphate + Formate + H+ | cytosol | 4.1.99.12 | unknown gene and (g.239970.CDS.285 or g.239970.CDS.936) | -
flavin reductase (NAD) | H+ + NADH + Riboflavin → NAD+ + Reduced riboflavin | cytosol | 1.5.1.36, 1.5.1.41 | g.239970.CDS.121 | -
GTP cyclohydrolase II | GTP + 3 H2O → 2,5-Diamino-6-hydroxy-4-(5-phosphoribosylamino)-pyrimidine + Formate + 2 H+ + Diphosphate | cytosol | - | g.239970.CDS.285 or g.239970.CDS.936 | -
diaminohydroxyphosphoribosylaminopyrimidine deaminase | 2,5-Diamino-6-hydroxy-4-(5-phosphoribosylamino)-pyrimidine + H2O + H+ → 5-Amino-6-(5-phosphoribosylamino)uracil + Ammonium | cytosol | - | (g.239970.CDS.1883 and g.239970.CDS.1883) or g.239970.CDS.1151 | -
5-amino-6-(5-phosphoribosylamino)uracil reductase | 5-Amino-6-(5-phosphoribosylamino)uracil + H+ + NADPH → 5-Amino-6-(5-phosphoribitylamino)uracil + NADP+ | cytosol | 1.1.1.193 | g.239970.CDS.1883 or g.239970.CDS.1883 | -
GTP diphosphokinase | ATP + GTP → AMP + Guanosine 3-diphosphate 5-triphosphate + H+ | cytosol | 2.7.6.5 | g.239970.CDS.17 or g.239970.CDS.667 | -
Riboflavin Kinase | ATP + Riboflavin → ADP + FMN + H+ | cytosol | 2.7.1.26 | g.239970.CDS.1846 and g.239970.CDS.1846 | -
FMN Adenylyltransferase | ATP + FMN + H+ → FAD + Diphosphate | cytosol | 2.7.7.2 | g.239970.CDS.1846 and g.239970.CDS.1846 | -